# Acarbose and validamycin biosynthesis - Escherichia coli B REL606
KEGG pathway ebr00525
Organism: Escherichia coli B REL606 (Prokaryotes > Bacteria > Enterobacteria > Escherichia)
Genes are placed on KEGG's reference pathway by orthology. The organism may not use every step.
Class: Metabolism > Biosynthesis of other secondary metabolites

## Reactions
  D-Glucose 1-phosphate => dTDP-glucose. dTTP + D-Glucose 1-phosphate <=> Diphosphate + dTDP-glucose (R02328, EC 2.7.7.24). Catalysed by glucose-1-phosphate thymidylyltransferase: rfbA (ECB_01945), rffH (ECB_03667).
  dTDP-glucose => dTDP-4-oxo-6-deoxy-D-glucose. dTDP-glucose <=> dTDP-4-oxo-6-deoxy-D-glucose + H2O (R06513, EC 4.2.1.46). Catalysed by dTDP-glucose 4,6-dehydratase: rfbB (ECB_01947), rffG (ECB_03666).
